Achromobacter xylosoxidans GCA_001558755.2 (cristalzucsd/Achromobacter_xylosoxidans): Oxidative Phosphorylation
Organism: Achromobacter xylosoxidans
31 reactions and 71 genes.
The model file names no subsystems; reactions are grouped by the subsystem or pathway that their identifiers have in BiGG, VMH, KEGG or MetaCyc, so a group may be only a fragment of its pathway.

1. Glycerol-3-phosphate dehydrogenase (ubiquinone-8) (G3PD5)
   Glycerol 3-phosphate + Ubiquinone-8 -> Dihydroxyacetone phosphate + Ubiquinol-8  (cytoplasm)
   Genes: G_AMG35529__46__1

2. Thioredoxin reductase (NADPH) (TRDR), EC 1.8.1.9, 1.6.4.5
   H+ + Oxidized thioredoxin + NADPH -> NADP+ + Reduced thioredoxin  (cytoplasm)
   Genes: G_AMG37549__46__1 or G_AMG36889__46__1 or G_AMG40160__46__2 or G_AMG35483__46__1

3. NADH dehydrogenase (ubiquinone-8 ) (NADH5)
   H+ + Ubiquinone-8 + NADH -> NAD+ + Ubiquinol-8  (cytoplasm)
   Genes: G_AMG38682__46__1 or (G_AMG36765__46__1 and G_AMG36764__46__1 and G_AMG36763__46__1 and G_AMG36762__46__1 and G_AMG36761__46__1 and G_AMG36760__46__1 and G_AMG36759__46__1 and G_AMG36758__46__1 and G_AMG36757__46__1 and G_AMG36756__46__1 and G_AMG36755__46__1 and G_AMG36754__46__1 and G_AMG36753__46__1)

4. NAD(P) transhydrogenase (periplasm) (THD2pp), EC 1.6.1.1
   2 H+ [periplasm] + NADP+ [cytoplasm] + NADH [cytoplasm] -> 2 H+ [cytoplasm] + NAD+ [cytoplasm] + NADPH [cytoplasm]
   Genes: G_AUZ18056__46__1 and G_AMG36398__46__1

5. ATP synthase (four protons for one ATP) (periplasm) (ATPS4rpp), EC 3.6.3.14
   4 H+ [periplasm] + ADP [cytoplasm] + Phosphate [cytoplasm] <-> 3 H+ [cytoplasm] + ATP [cytoplasm] + H2O [cytoplasm]
   Genes: G_AMG37527__46__1 and G_AMG37527__46__1 and G_AMG37527__46__1 and G_AMG37524__46__1 and G_AUZ18123__46__1 and G_AUZ18123__46__1 and (G_AMG37522__46__1 or G_AMG37522__46__1) and G_AMG37521__46__1

6. Glucose dehydrogenase (ubiquinone-8 as acceptor) (periplasm) (GLCDpp)
   H2O [periplasm] + D-Glucose [periplasm] + Ubiquinone-8 [cytoplasm] -> H+ [periplasm] + D-Gluconate [periplasm] + Ubiquinol-8 [cytoplasm]
   Genes: G_AMG35366__46__1

7. Cytochrome oxidase bd (ubiquinol-8: 2 protons) (periplasm) (CYTBDpp)
   2 H+ [cytoplasm] + 0.5 O2 [cytoplasm] + Ubiquinol-8 [cytoplasm] -> 2 H+ [periplasm] + H2O [cytoplasm] + Ubiquinone-8 [cytoplasm]
   Genes: (G_AMG36973__46__1 or G_AMG38567__46__1 or G_AMG38272__46__1) and (G_AMG36972__46__1 or G_AMG38566__46__1 or G_AMG38273__46__1) and G_AUZ18162__46__1

8. L-Lactate dehydrogenase (ubiquinone) (L_LACD2), EC 1.1.2.3
   Ubiquinone-8 + L-Lactate -> Ubiquinol-8 + Pyruvate  (cytoplasm)
   Genes: G_AMG37927__46__1 or G_AMG35356__46__1 or G_AMG34735__46__1 or G_AMG38247__46__1

9. Pyruvate oxidase (POX)
   H2O + Ubiquinone-8 + Pyruvate -> Acetate + Ubiquinol-8 + CO2  (cytoplasm)
   Genes: G_AMG38834__46__1

10. NADPH Quinone Reductase (Ubiquinone-8) (NADPHQR2)
   H+ + Ubiquinone-8 + NADPH -> Ubiquinol-8 + NADP+  (cytoplasm)
   Genes: G_AMG36755__46__1 or G_AUZ17995__46__1 or G_AMG36753__46__1 or G_AMG36754__46__1

11. Polyphosphate kinase (PPK2)
   ATP + Diphosphate -> Inorganic triphosphate + ADP  (cytoplasm)
   Genes: G_AMG39213__46__1

12. Polyphosphate kinase (PPK)
   Phosphate + ATP -> ADP + Diphosphate  (cytoplasm)
   Genes: G_AMG39213__46__1

13. D-lactate dehydrogenase (LDH_D2)
   Ubiquinone-8 + D-Lactate -> Ubiquinol-8 + Pyruvate  (cytoplasm)
   Genes: G_AMG38629__46__1

14. Quinol monooxygenase (Ubiquinol-8) (QMO2)
   2 O2 + Ubiquinol-8 -> 2 H+ + 2 Superoxide anion + Ubiquinone-8  (cytoplasm)

15. Hydrogenase (ubiquinone-8: 2 protons) (periplasm) (HYD1pp)
   2 H+ [cytoplasm] + Ubiquinone-8 [cytoplasm] + Hydrogen [cytoplasm] -> 2 H+ [periplasm] + Ubiquinol-8 [cytoplasm]
   Genes: G_AMG36765__46__1 or G_AMG36765__46__1

16. Cytochrome oxidase bo3 (ubiquinol-8: 4 protons) (periplasm) (CYTBO3_4pp)
   4 H+ [cytoplasm] + 0.5 O2 [cytoplasm] + Ubiquinol-8 [cytoplasm] -> 4 H+ [periplasm] + H2O [cytoplasm] + Ubiquinone-8 [cytoplasm]
   Genes: (G_AMG38957__46__1 or G_AMG38888__46__1) and (G_AMG38958__46__1 or G_AMG38958__46__1 or G_AMG40379__46__1) and (G_AMG38956__46__1 or G_AMG38887__46__1) and (G_AMG38886__46__1 or G_AMG38955__46__1)

17. NADH dehydrogenase (ubiquinone-8 & 3 protons) (periplasm) (NADH16pp), EC 1.6.5.3
   4 H+ [cytoplasm] + Ubiquinone-8 [cytoplasm] + NADH [cytoplasm] -> 3 H+ [periplasm] + NAD+ [cytoplasm] + Ubiquinol-8 [cytoplasm]
   Genes: G_AUZ18251__46__1

18. Crotonobetaine-CoA Ligase (CTBTCAL2)
   Crotonobetaine + ATP + CoA -> ADP + Phosphate + Crotonobetainyl-CoA  (cytoplasm)
   Genes: G_AMG35122__46__1

19. Carnityl-CoA dehydratse (CRNCDH), EC 4.2.1.149
   L-Carnitinyl-CoA <-> H2O + Crotonobetainyl-CoA  (cytoplasm)
   Genes: G_AMG37067__46__1

20. D-Carnitine-CoA Ligase (CRNDCAL2)
   ATP + D-Carnitine + CoA -> ADP + Phosphate + D-carnitinyl-CoA  (cytoplasm)
   Genes: G_AMG35122__46__1

21. Carnitine-CoA racemase (CRNCAR), EC 5.1.1
   L-Carnitinyl-CoA <-> D-carnitinyl-CoA  (cytoplasm)
   Genes: G_AMG37067__46__1

22. Carnitine-CoA Ligase (CRNCAL2)
   ATP + L-Carnitine + CoA -> ADP + Phosphate + L-Carnitinyl-CoA  (cytoplasm)
   Genes: G_AMG35122__46__1

23. Succinate dehydrogenase (irreversible) (SUCDi)
   Ubiquinone-8 + Succinate -> Ubiquinol-8 + Fumarate  (cytoplasm)
   Genes: G_AMG36619__46__1 and G_AMG36618__46__1 and G_AMG36621__46__1 and G_AMG36620__46__1 and G_AMG40227__46__1 and G_AMG38381__46__1

24. NAD transhydrogenase (NADTRHD), EC 1.6.1.3, 1.6.1.2, 1.6.1.1
   NAD+ + NADPH -> NADP+ + NADH  (cytoplasm)
   Genes: G_AUZ18056__46__1 and G_AMG36399__46__1 and G_AMG36398__46__1

25. Nitrite Reductase (NADH) (NTRIR2x), EC 1.7.1.4, 1.7.1.15
   5 H+ + 3 NADH + Nitrite -> 3 NAD+ + Ammonium + 2 H2O  (cytoplasm)
   Genes: G_AMG40374__46__1 and G_AMG38873__46__1

26. Formate dehydrogenase (quinone-8) (periplasm) (FDH4pp)
   2 H+ [cytoplasm] + Formate [periplasm] + Ubiquinone-8 [cytoplasm] -> H+ [periplasm] + Ubiquinol-8 [cytoplasm] + CO2 [periplasm]
   Genes: G_AMG37574__46__2 and (G_AMG37573__46__1 or G_AMG37573__46__1) and G_AMG37572__46__1

27. Glycerol-3-phosphate dehydrogenase (demethylmenaquinone-8) (G3PD7), EC 1.1.99.5
   Glycerol 3-phosphate + 2-Demethylmenaquinone 8 -> Dihydroxyacetone phosphate + 2-Demethylmenaquinol 8  (cytoplasm)
   Genes: G_AMG38282__46__1

28. Dimethyl sulfoxide reductase (Demethylmenaquinol 8) (DMSOR2)
   2-Demethylmenaquinol 8 + Dimethyl sulfoxide -> 2-Demethylmenaquinone 8 + H2O + Dimethyl sulfide  (cytoplasm)
   Genes: G_AMG35887__46__1 and G_AUZ18246__46__1 and G_AMG35886__46__2

29. Hydrogenase (Demethylmenaquinone-8: 2 protons) (periplasm) (HYD3pp), EC 1.18.99.1
   2 H+ [cytoplasm] + 2-Demethylmenaquinone 8 [cytoplasm] + Hydrogen [cytoplasm] -> 2 H+ [periplasm] + 2-Demethylmenaquinol 8 [cytoplasm]
   Genes: G_AMG35887__46__1

30. Dimethyl sulfoxide reductase (Demethylmenaquinol 8) (periplasm) (DMSOR2pp)
   Dimethyl sulfoxide [periplasm] + 2-Demethylmenaquinol 8 [cytoplasm] -> H2O [periplasm] + Dimethyl sulfide [periplasm] + 2-Demethylmenaquinone 8 [cytoplasm]
   Genes: G_AMG35890__46__1 and G_AMG35889__46__1

31. Trimethylamine N-oxide reductase (demethylmenaquinol 8) (periplasm) (TMAOR2pp)
   H+ [periplasm] + Trimethylamine N-oxide [periplasm] + 2-Demethylmenaquinol 8 [cytoplasm] -> H2O [periplasm] + Trimethylamine [periplasm] + 2-Demethylmenaquinone 8 [cytoplasm]
   Genes: G_AMG35889__46__1 and G_AMG35890__46__1

Genes: G_AMG35529__46__1, G_AMG38834__46__1, G_AMG38282__46__1, G_AMG37067__46__1, G_AMG37549__46__1, G_AMG36889__46__1, G_AMG40160__46__2, G_AMG35483__46__1, G_AMG38682__46__1, G_AMG36765__46__1, G_AMG36764__46__1, G_AMG36763__46__1, G_AMG36762__46__1, G_AMG36761__46__1, G_AMG36760__46__1, G_AMG36759__46__1, G_AMG36758__46__1, G_AMG36757__46__1, G_AMG36756__46__1, G_AMG36755__46__1, G_AMG36754__46__1, G_AMG36753__46__1, G_AMG35887__46__1, G_AUZ18246__46__1, G_AMG35886__46__2, G_AUZ18056__46__1, G_AMG36398__46__1, G_AMG37527__46__1, G_AMG37524__46__1, G_AUZ18123__46__1, G_AMG37522__46__1, G_AMG37521__46__1, G_AMG35366__46__1, G_AMG36973__46__1, G_AMG38567__46__1, G_AMG38272__46__1, G_AMG36972__46__1, G_AMG38566__46__1, G_AMG38273__46__1, G_AUZ18162__46__1, G_AMG37927__46__1, G_AMG35356__46__1, G_AMG34735__46__1, G_AMG38247__46__1, G_AUZ17995__46__1, G_AMG39213__46__1, G_AMG38629__46__1, G_AMG38957__46__1, G_AMG38888__46__1, G_AMG38958__46__1, G_AMG40379__46__1, G_AMG38956__46__1, G_AMG38887__46__1, G_AMG38886__46__1, G_AMG38955__46__1, G_AUZ18251__46__1, G_AMG35122__46__1, G_AMG36619__46__1, G_AMG36618__46__1, G_AMG36621__46__1, G_AMG36620__46__1, G_AMG40227__46__1, G_AMG38381__46__1, G_AMG36399__46__1, G_AMG40374__46__1, G_AMG38873__46__1, G_AMG37574__46__2, G_AMG37573__46__1, G_AMG37572__46__1, G_AMG35890__46__1, G_AMG35889__46__1